One subsystem of AGORA2 Escherichia coli P0305260 8, a genome-scale metabolic model of Escherichia coli P0305260 8, version 2.01: 191 reactions and 27 genes (part 2 of 2).

99. anteisoheptadecanoyl-Phosphatidylglycerophosphate phosphohydrolase, EC 3.1.3.27
   Water + Phosphatidylglycerophosphate (14-methyl-hexadecanoyl, anteiso-C17) -> Phosphatidylglycerol (14-methyl-hexadecanoyl, anteiso-C17) + hydrogenphosphate  (cytosol)
   Genes: ECP03052608_RS19330 or ECP03052608_RS14800

100. anteisoheptadecanoyl-CDPdiacylglycerol-serine O-phosphatidyltransferase, EC 2.7.8.8
   CDP-1,2-dianteisoheptadecanoylglycerol (14-methyl-hexadecanoyl, anteiso-C17) + L-serine -> CMP + proton + Phosphatidylserine (14-methyl-hexadecanoyl, anteiso-C17)  (cytosol)
   Genes: ECP03052608_RS08845

101. anteisoheptadecanoyl-phosphatidylserine decarboxylase, EC 4.1.1.65
   proton + Phosphatidylserine (14-methyl-hexadecanoyl, anteiso-C17) -> Carbon dioxide + Phosphatidylethanolamine (14-methyl-hexadecanoyl, anteiso-C17)  (cytosol)
   Genes: ECP03052608_RS01190

102. isotetradecanoyl-glycerol-3-phosphate O-acyltransferase, EC 2.3.1.15
   Glycerol 3-phosphate + proton + fa1coa,Iso-C14:0 CoA Isotetradecanoyl-CoA -> 1-isotetradecanoyl-sn-glycerol 3-phosphate (12-methyl-tridecanoyl, iso-C14) + Coenzyme A  (cytosol)
   Genes: ECP03052608_RS01865 or (ECP03052608_RS15625 and ECP03052608_RS06615)

103. isotetradecanoyl-1-acylglycerol-3-phosphate O-acyltransferase, EC 2.3.1.51
   1-isotetradecanoyl-sn-glycerol 3-phosphate (12-methyl-tridecanoyl, iso-C14) + fa1coa,Iso-C14:0 CoA Isotetradecanoyl-CoA -> Coenzyme A + proton + 1,2-diisotetradecanoyl-sn-glycerol 3-phosphate (12-methyl-tridecanoyl, iso-C14)  (cytosol)
   Genes: ECP03052608_RS06815

104. isotetradecanoyl-phosphatidate cytidylyltransferase, EC 2.7.7.41
   CTP + proton + 1,2-diisotetradecanoyl-sn-glycerol 3-phosphate (12-methyl-tridecanoyl, iso-C14) -> CDP-1,2-diisotetradecanoylglycerol (12-methyl-tridecanoyl, iso-C14) + Diphosphate  (cytosol)
   Genes: ECP03052608_RS20790

105. isotetradecanoyl-CDPdiacylglycerolsn-glycerol-3-phosphate 3-phosphatidyltransferase, EC 2.7.8.5
   CDP-1,2-diisotetradecanoylglycerol (12-methyl-tridecanoyl, iso-C14) + Glycerol 3-phosphate -> CMP + proton + Phosphatidylglycerophosphate (12-methyltridecanoyl, iso-C14)  (cytosol)
   Genes: ECP03052608_RS17540

106. isotetradecanoyl-Phosphatidylglycerophosphate phosphohydrolase, EC 3.1.3.27
   Water + Phosphatidylglycerophosphate (12-methyltridecanoyl, iso-C14) -> Phosphatidylglycerol (12-methyltridecanoyl, iso-C14) + hydrogenphosphate  (cytosol)
   Genes: ECP03052608_RS19330 or ECP03052608_RS14800

107. isotetradecanoyl-CDPdiacylglycerol-serine O-phosphatidyltransferase, EC 2.7.8.8
   CDP-1,2-diisotetradecanoylglycerol (12-methyl-tridecanoyl, iso-C14) + L-serine -> CMP + proton + Phosphatidylserine (12-methyl-tridecanoyl, iso-C14)  (cytosol)
   Genes: ECP03052608_RS08845

108. isotetradecanoyl-phosphatidylserine decarboxylase, EC 4.1.1.65
   proton + Phosphatidylserine (12-methyl-tridecanoyl, iso-C14) -> Carbon dioxide + Phosphatidylethanolamine (12-methyl-tridecanoyl, iso-C14)  (cytosol)
   Genes: ECP03052608_RS01190

109. isopentadecanoyl-glycerol-3-phosphate O-acyltransferase, EC 2.3.1.15
   Glycerol 3-phosphate + proton + fa3coa,Iso-C15:0 CoA Isopentadecanoyl-CoA -> 1-isopentadecanoyl-sn-glycerol 3-phosphate (13-methyl-tetradecanoyl, iso-C15) + Coenzyme A  (cytosol)
   Genes: ECP03052608_RS01865 or (ECP03052608_RS06615 and ECP03052608_RS15625)

110. isopentadecanoyl-1-acylglycerol-3-phosphate O-acyltransferase, EC 2.3.1.51
   1-isopentadecanoyl-sn-glycerol 3-phosphate (13-methyl-tetradecanoyl, iso-C15) + fa3coa,Iso-C15:0 CoA Isopentadecanoyl-CoA -> Coenzyme A + proton + 1,2-diisopentadecanoyl-sn-glycerol 3-phosphate (13-methyl-tetradecanoyl, iso-C15)  (cytosol)
   Genes: ECP03052608_RS06815

111. isopentadecanoyl-phosphatidate cytidylyltransferase, EC 2.7.7.41
   CTP + proton + 1,2-diisopentadecanoyl-sn-glycerol 3-phosphate (13-methyl-tetradecanoyl, iso-C15) -> CDP-1,2-diisopentadecanoylglycerol (13-methyl-tetradecanoyl, iso-C15) + Diphosphate  (cytosol)
   Genes: ECP03052608_RS20790

112. isopentadecanoyl-CDPdiacylglycerolsn-glycerol-3-phosphate 3-phosphatidyltransferase, EC 2.7.8.5
   CDP-1,2-diisopentadecanoylglycerol (13-methyl-tetradecanoyl, iso-C15) + Glycerol 3-phosphate -> CMP + proton + Phosphatidylglycerophosphate (13-methyltetradecanoyl, iso-C15)  (cytosol)
   Genes: ECP03052608_RS17540

113. isopentadecanoyl-Phosphatidylglycerophosphate phosphohydrolase, EC 3.1.3.27
   Water + Phosphatidylglycerophosphate (13-methyltetradecanoyl, iso-C15) -> Phosphatidylglycerol (13-methyltetradecanoyl, iso-C15) + hydrogenphosphate  (cytosol)
   Genes: ECP03052608_RS19330 or ECP03052608_RS14800

114. isopentadecanoyl-CDPdiacylglycerol-serine O-phosphatidyltransferase, EC 2.7.8.8
   CDP-1,2-diisopentadecanoylglycerol (13-methyl-tetradecanoyl, iso-C15) + L-serine -> CMP + proton + Phosphatidylserine (13-methyl-tetradecanoyl, iso-C15)  (cytosol)
   Genes: ECP03052608_RS08845

115. isopentadecanoyl-phosphatidylserine decarboxylase, EC 4.1.1.65
   proton + Phosphatidylserine (13-methyl-tetradecanoyl, iso-C15) -> Carbon dioxide + Phosphatidylethanolamine (13-methyl-tetradecanoyl, iso-C15)  (cytosol)
   Genes: ECP03052608_RS01190

116. isohexadecanoyl-glycerol-3-phosphate O-acyltransferase, EC 2.3.1.15
   Glycerol 3-phosphate + proton + fa6coa,Iso-C16:0 CoA Isohexadecanoyl-CoA -> 1-isohexadecanoyl-sn-glycerol 3-phosphate (14-methyl-pentadecanoyl, iso-C16) + Coenzyme A  (cytosol)
   Genes: ECP03052608_RS01865 or (ECP03052608_RS15625 and ECP03052608_RS06615)

117. isohexadecanoyl-1-acylglycerol-3-phosphate O-acyltransferase, EC 2.3.1.51
   1-isohexadecanoyl-sn-glycerol 3-phosphate (14-methyl-pentadecanoyl, iso-C16) + fa6coa,Iso-C16:0 CoA Isohexadecanoyl-CoA -> Coenzyme A + proton + 1,2-diisohexadecanoyl-sn-glycerol 3-phosphate (14-methyl-pentadecanoyl, iso-C16)  (cytosol)
   Genes: ECP03052608_RS06815

118. isohexadecanoyl-phosphatidate cytidylyltransferase, EC 2.7.7.41
   CTP + proton + 1,2-diisohexadecanoyl-sn-glycerol 3-phosphate (14-methyl-pentadecanoyl, iso-C16) -> CDP-1,2-diisohexadecanoylglycerol (14-methyl-pentadecanoyl, iso-C16) + Diphosphate  (cytosol)
   Genes: ECP03052608_RS20790

119. isohexadecanoyl-CDPdiacylglycerolsn-glycerol-3-phosphate 3-phosphatidyltransferase, EC 2.7.8.5
   CDP-1,2-diisohexadecanoylglycerol (14-methyl-pentadecanoyl, iso-C16) + Glycerol 3-phosphate -> CMP + proton + Phosphatidylglycerophosphate (14-methylpentadecanoyl, iso-C16)  (cytosol)
   Genes: ECP03052608_RS17540

120. isohexadecanoyl-Phosphatidylglycerophosphate phosphohydrolase, EC 3.1.3.27
   Water + Phosphatidylglycerophosphate (14-methylpentadecanoyl, iso-C16) -> Phosphatidylglycerol (14-methylpentadecanoyl, iso-C16) + hydrogenphosphate  (cytosol)
   Genes: ECP03052608_RS19330 or ECP03052608_RS14800

121. isohexadecanoyl-CDPdiacylglycerol-serine O-phosphatidyltransferase, EC 2.7.8.8
   CDP-1,2-diisohexadecanoylglycerol (14-methyl-pentadecanoyl, iso-C16) + L-serine -> CMP + proton + Phosphatidylserine (14-methyl-pentadecanoyl, iso-C16)  (cytosol)
   Genes: ECP03052608_RS08845

122. isohexadecanoyl-phosphatidylserine decarboxylase, EC 4.1.1.65
   proton + Phosphatidylserine (14-methyl-pentadecanoyl, iso-C16) -> Carbon dioxide + Phosphatidylethanolamine (14-methyl-pentadecanoyl, iso-C16)  (cytosol)
   Genes: ECP03052608_RS01190

123. isoheptadecanoyl-glycerol-3-phosphate O-acyltransferase, EC 2.3.1.15
   Glycerol 3-phosphate + fa11coa, Iso-C17:0 CoA Isoheptadecanoyl-CoA -> 1-isoheptadecanoyl-sn-glycerol 3-phosphate (15-methyl-hexadecanoyl, iso-C17) + Coenzyme A  (cytosol)
   Genes: ECP03052608_RS01865 or (ECP03052608_RS06615 and ECP03052608_RS15625)

124. isoheptadecanoyl-1-acylglycerol-3-phosphate O-acyltransferase, EC 2.3.1.51
   1-isoheptadecanoyl-sn-glycerol 3-phosphate (15-methyl-hexadecanoyl, iso-C17) + fa11coa, Iso-C17:0 CoA Isoheptadecanoyl-CoA -> Coenzyme A + 1,2-diisoheptadecanoyl-sn-glycerol 3-phosphate (15-methyl-hexadecanoyl, iso-C17)  (cytosol)
   Genes: ECP03052608_RS06815

125. isoheptadecanoyl-phosphatidate cytidylyltransferase, EC 2.7.7.41
   CTP + proton + 1,2-diisoheptadecanoyl-sn-glycerol 3-phosphate (15-methyl-hexadecanoyl, iso-C17) -> CDP-1,2-diisoheptadecanoylglycerol (15-methyl-hexadecanoyl, iso-C17) + Diphosphate  (cytosol)
   Genes: ECP03052608_RS20790

126. isoheptadecanoyl-CDPdiacylglycerolsn-glycerol-3-phosphate 3-phosphatidyltransferase, EC 2.7.8.5
   CDP-1,2-diisoheptadecanoylglycerol (15-methyl-hexadecanoyl, iso-C17) + Glycerol 3-phosphate -> CMP + proton + Phosphatidylglycerophosphate (15-methyl-hexadecanoyl, iso-C17)  (cytosol)
   Genes: ECP03052608_RS17540

127. isoheptadecanoyl-Phosphatidylglycerophosphate phosphohydrolase, EC 3.1.3.27
   Water + Phosphatidylglycerophosphate (15-methyl-hexadecanoyl, iso-C17) -> Phosphatidylglycerol (15-methyl-hexadecanoyl, iso-C17) + hydrogenphosphate  (cytosol)
   Genes: ECP03052608_RS19330 or ECP03052608_RS14800

128. isoheptadecanoyl-CDPdiacylglycerol-serine O-phosphatidyltransferase, EC 2.7.8.8
   CDP-1,2-diisoheptadecanoylglycerol (15-methyl-hexadecanoyl, iso-C17) + L-serine -> CMP + proton + Phosphatidylserine (15-methyl-hexadecanoyl, iso-C17)  (cytosol)
   Genes: ECP03052608_RS08845

129. isoheptadecanoyl-phosphatidylserine decarboxylase, EC 4.1.1.65
   proton + Phosphatidylserine (15-methyl-hexadecanoyl, iso-C17) -> Carbon dioxide + Phosphatidylethanolamine (15-methyl-hexadecanoyl, iso-C17)  (cytosol)
   Genes: ECP03052608_RS01190

130. glycerol-3-phosphate cytidylyltransferase, EC 2.7.7.39
   CTP + Glycerol 3-phosphate + proton -> CDPglycerol + Diphosphate  (cytosol)
   Genes: ECP03052608_RS20330

131. Glycerol-3-Phosphate Dehydrogenase (NAD), EC 1.1.1.94
   Glycerol 3-phosphate + Nicotinamide adenine dinucleotide <-> Dihydroxyacetone phosphate + proton + Nicotinamide adenine dinucleotide - reduced  (cytosol)
   Genes: ECP03052608_RS04020

132. Alkaline Phosphatase, EC 3.1.3.1
   Dihydroxyacetone phosphate + Water -> glycerone + hydrogenphosphate  (cytosol)
   Genes: ECP03052608_RS19495

133. glycerol-3-phosphate dehydrogenase (NADP), EC 1.1.1.94
   Glycerol 3-phosphate + Nicotinamide adenine dinucleotide phosphate -> Dihydroxyacetone phosphate + proton + Nicotinamide adenine dinucleotide phosphate - reduced  (cytosol)
   Genes: ECP03052608_RS04020

134. glycerol-3-phosphate dehydrogenase (ubiquinone-8), EC 1.1.99.5
   Glycerol 3-phosphate + Ubiquinone-8 -> Dihydroxyacetone phosphate + Ubiquinol-8  (cytosol)
   Genes: ECP03052608_RS04895 or (ECP03052608_RS10500 and ECP03052608_RS10505)

135. glycerol-3-phosphate dehydrogenase (menaquinone-8), EC 1.1.99.5
   Glycerol 3-phosphate + Menaquinone 8 -> Dihydroxyacetone phosphate + Menaquinol 8  (cytosol)
   Genes: ECP03052608_RS04895 or (ECP03052608_RS10500 and ECP03052608_RS10505)

136. glycerol-3-phosphate dehydrogenase (demethylmenaquinone-8), EC 1.1.99.5
   2-Demethylmenaquinone 8 + Glycerol 3-phosphate -> 2-Demethylmenaquinol 8 + Dihydroxyacetone phosphate  (cytosol)
   Genes: ECP03052608_RS04895 or (ECP03052608_RS10500 and ECP03052608_RS10505)

137. glycerol 3 phosphate dehydrogenase FAD irreversible
   Flavin adenine dinucleotide oxidized + Glycerol 3-phosphate -> Dihydroxyacetone phosphate + Flavin adenine dinucleotide reduced  (cytosol)
   Genes: ECP03052608_RS10500 or ECP03052608_RS04895 or ECP03052608_RS10505

138. Phosphatidylserine syntase (n-C14:0), EC 2.7.8.8
   CDP-1,2-ditetradecanoylglycerol + L-serine -> CMP + proton + phosphatidylserine (ditetradecanoyl, n-C14:0)  (cytosol)
   Genes: ECP03052608_RS08845

139. Phosphatidylserine decarboxylase (n-C14:0), EC 4.1.1.65
   proton + phosphatidylserine (ditetradecanoyl, n-C14:0) -> Carbon dioxide + phosphatidylethanolamine (ditetradecanoyl, n-C14:0)  (cytosol)
   Genes: ECP03052608_RS01190

140. 6-carboxyhexanoate-CoA ligase, EC 6.2.1.14
   ATP + Coenzyme A + Pimelate -> AMP + Pimeloyl-CoA + Diphosphate  (cytosol)

141. diacylglycerol kinase (n-C12:0), EC 2.7.1.107
   1,2-Diacyl-sn-glycerol (didodecanoyl, n-C12:0) + ATP -> ADP + proton + 1,2-didodecanoyl-sn-glycerol 3-phosphate  (cytosol)
   Genes: ECP03052608_RS01860

142. diacylglycerol kinase (n-C14:0), EC 2.7.1.107
   1,2-Diacyl-sn-glycerol (ditetradecanoyl, n-C14:0) + ATP -> ADP + proton + 1,2-ditetradecanoyl-sn-glycerol 3-phosphate  (cytosol)
   Genes: ECP03052608_RS01860

143. diacylglycerol kinase (n-C14:1), EC 2.7.1.107
   1,2-Diacyl-sn-glycerol (ditetradec-7-enoyl, n-C14:1) + ATP -> ADP + proton + 1,2-ditetradec-7-enoyl-sn-glycerol 3-phosphate  (cytosol)
   Genes: ECP03052608_RS01860

144. diacylglycerol kinase (n-C16:0), EC 2.7.1.107
   1,2-Diacyl-sn-glycerol (dihexadecanoyl, n-C16:0) + ATP -> ADP + proton + 1,2-dihexadecanoyl-sn-glycerol 3-phosphate  (cytosol)
   Genes: ECP03052608_RS01860

145. diacylglycerol kinase (n-C16:1), EC 2.7.1.107
   1,2-Diacyl-sn-glycerol (dihexadec-9-enoyl, n-C16:1) + ATP -> ADP + proton + 1,2-dihexadec-9-enoyl-sn-glycerol 3-phosphate  (cytosol)
   Genes: ECP03052608_RS01860

146. diacylglycerol kinase (n-C18:0), EC 2.7.1.107
   1,2-Diacyl-sn-glycerol (dioctadecanoyl, n-C18:0) + ATP -> ADP + proton + 1,2-dioctadecanoyl-sn-glycerol 3-phosphate  (cytosol)
   Genes: ECP03052608_RS01860

147. diacylglycerol kinase (n-C18:1), EC 2.7.1.107
   1,2-Diacyl-sn-glycerol (dioctadec-11-enoyl, n-C18:1) + ATP -> ADP + proton + 1,2-dioctadec-11-enoyl-sn-glycerol 3-phosphate  (cytosol)
   Genes: ECP03052608_RS01860

148. Glycerophosphodiester Phosphodiesterase (Glycerophosphocholine), EC 3.1.4.2, 3.1.4.46
   sn-Glycero-3-phosphocholine + Water -> Choline + Glycerol 3-phosphate + proton  (cytosol)
   Genes: ECP03052608_RS04805 or ECP03052608_RS10515

149. anteisoheptadecanoyl-Diacylglycerol kinase, EC 2.7.1.107
   1,2-Dianteisoheptadecanoyl-sn-glycerol + ATP -> ADP + proton + 1,2-dianteisoheptadecanoyl-sn-glycerol 3-phosphate (14-methyl-hexadecanoyl, anteiso-C17)  (cytosol)
   Genes: ECP03052608_RS01860

150. anteisopentadecanoyl-Diacylglycerol kinase, EC 2.7.1.107
   1,2-Dianteisopentadecanoyl-sn-glycerol + ATP -> ADP + proton + 1,2-dianteisopentadecanoyl-sn-glycerol 3-phosphate (12-methyl-tetradecanoyl, anteiso-C15)  (cytosol)
   Genes: ECP03052608_RS01860

151. isoheptadecanoyl-Diacylglycerol kinase, EC 2.7.1.107
   1,2-Diisoheptadecanoyl-sn-glycerol + ATP -> ADP + proton + 1,2-diisoheptadecanoyl-sn-glycerol 3-phosphate (15-methyl-hexadecanoyl, iso-C17)  (cytosol)
   Genes: ECP03052608_RS01860

152. isohexadecanoyl-Diacylglycerol kinase, EC 2.7.1.107
   1,2-Diisohexadecanoyl-sn-glycerol + ATP -> ADP + proton + 1,2-diisohexadecanoyl-sn-glycerol 3-phosphate (14-methyl-pentadecanoyl, iso-C16)  (cytosol)
   Genes: ECP03052608_RS01860

153. isopentadecanoyl-Diacylglycerol kinase, EC 2.7.1.107
   1,2-Diisopentadecanoyl-sn-glycerol + ATP -> ADP + proton + 1,2-diisopentadecanoyl-sn-glycerol 3-phosphate (13-methyl-tetradecanoyl, iso-C15)  (cytosol)
   Genes: ECP03052608_RS01860

154. isotetradecanoyl-Diacylglycerol kinase, EC 2.7.1.107
   1,2-Diisotetradecanoyl-sn-glycerol + ATP -> ADP + proton + 1,2-diisotetradecanoyl-sn-glycerol 3-phosphate (12-methyl-tridecanoyl, iso-C14)  (cytosol)
   Genes: ECP03052608_RS01860

155. Lysophospholipase L1 (2-acylglycerophosphoethanolamine, n-C12:0), EC 3.1.1.5
   1-Acyl-sn-glycero-3-phosphoethanolamine (n-C12:0) + Water -> laurate + sn-Glycero-3-phosphoethanolamine + proton  (cytosol)
   Genes: ECP03052608_RS02870

156. Glycerophosphodiester phosphodiesterase (Glycerophosphoethanolamine), EC 3.1.4.46
   sn-Glycero-3-phosphoethanolamine + Water -> Ethanolamine + Glycerol 3-phosphate + proton  (cytosol)
   Genes: ECP03052608_RS04805 or ECP03052608_RS10515

157. Lysophospholipase L1 (2-acylglycerophosphoethanolamine, n-C14:0), EC 3.1.1.5
   1-Acyl-sn-glycero-3-phosphoethanolamine (n-C14:0) + Water -> sn-Glycero-3-phosphoethanolamine + proton + tetradecanoate (n-C14:0)  (cytosol)
   Genes: ECP03052608_RS02870

158. Lysophospholipase L1 (2-acylglycerophosphoethanolamine, n-C14:1), EC 3.1.1.5
   1-Acyl-sn-glycero-3-phosphoethanolamine (n-C14:1) + Water -> sn-Glycero-3-phosphoethanolamine + proton + tetradecenoate (n-C14:1)  (cytosol)
   Genes: ECP03052608_RS02870

159. Lysophospholipase L1 (2-acylglycerophosphoethanolamine, n-C16:0), EC 3.1.1.5
   1-Acyl-sn-glycero-3-phosphoethanolamine (n-C16:0) + Water -> sn-Glycero-3-phosphoethanolamine + proton + Hexadecanoate (n-C16:0)  (cytosol)
   Genes: ECP03052608_RS02870

160. Lysophospholipase L1 (2-acylglycerophosphoethanolamine, n-C16:1), EC 3.1.1.5
   1-Acyl-sn-glycero-3-phosphoethanolamine (n-C16:1) + Water -> sn-Glycero-3-phosphoethanolamine + proton + Hexadecenoate (n-C16:1)  (cytosol)
   Genes: ECP03052608_RS02870

161. Lysophospholipase L1 (2-acylglycerophosphoethanolamine, n-C18:0), EC 3.1.1.5
   1-Acyl-sn-glycero-3-phosphoethanolamine (n-C18:0) + Water -> sn-Glycero-3-phosphoethanolamine + proton + octadecanoate (n-C18:0)  (cytosol)
   Genes: ECP03052608_RS02870

162. Lysophospholipase L1 (2-acylglycerophosphoethanolamine, n-C18:1), EC 3.1.1.5
   1-Acyl-sn-glycero-3-phosphoethanolamine (n-C18:1) + Water -> sn-Glycero-3-phosphoethanolamine + proton + octadecenoate (n-C18:1)  (cytosol)
   Genes: ECP03052608_RS02870

163. Lysophospholipase L1 (2-acylglycerophosphoglycerol, n-C12:0), EC 3.1.1.5
   1-Acyl-sn-glycero-3-phosphoglycerol (n-C12:0) + Water -> laurate + Glycerophosphoglycerol + proton  (cytosol)
   Genes: ECP03052608_RS02870

164. Glycerophosphodiester phosphodiesterase (Glycerophosphoglycerol), EC 3.1.4.46
   Glycerophosphoglycerol + Water -> Glycerol 3-phosphate + Glycerol + proton  (cytosol)
   Genes: ECP03052608_RS04805 or ECP03052608_RS10515

165. Lysophospholipase L1 (2-acylglycerophosphoglycerol, n-C14:0), EC 3.1.1.5
   1-Acyl-sn-glycero-3-phosphoglycerol (n-C14:0) + Water -> Glycerophosphoglycerol + proton + tetradecanoate (n-C14:0)  (cytosol)
   Genes: ECP03052608_RS02870

166. Lysophospholipase L1 (2-acylglycerophosphoglycerol, n-C14:1), EC 3.1.1.5
   1-Acyl-sn-glycero-3-phosphoglycerol (n-C14:1) + Water -> Glycerophosphoglycerol + proton + tetradecenoate (n-C14:1)  (cytosol)
   Genes: ECP03052608_RS02870

167. Lysophospholipase L1 (2-acylglycerophosphoglycerol, n-C16:0), EC 3.1.1.5
   1-Acyl-sn-glycero-3-phosphoglycerol (n-C16:0) + Water -> Glycerophosphoglycerol + proton + Hexadecanoate (n-C16:0)  (cytosol)
   Genes: ECP03052608_RS02870

168. Lysophospholipase L1 (2-acylglycerophosphoglycerol, n-C16:1), EC 3.1.1.5
   1-Acyl-sn-glycero-3-phosphoglycerol (n-C16:1) + Water -> Glycerophosphoglycerol + proton + Hexadecenoate (n-C16:1)  (cytosol)
   Genes: ECP03052608_RS02870

169. Lysophospholipase L1 (2-acylglycerophosphoglycerol, n-C18:0), EC 3.1.1.5
   1-Acyl-sn-glycero-3-phosphoglycerol (n-C18:0) + Water -> Glycerophosphoglycerol + proton + octadecanoate (n-C18:0)  (cytosol)
   Genes: ECP03052608_RS02870

170. Lysophospholipase L1 (2-acylglycerophosphoglycerol, n-C18:1), EC 3.1.1.5
   1-Acyl-sn-glycero-3-phosphoglycerol (n-C18:1) + Water -> Glycerophosphoglycerol + proton + octadecenoate (n-C18:1)  (cytosol)
   Genes: ECP03052608_RS02870

171. Lysophospholipase L2 (2-acylglycerophosphotidate, n-C12:0), EC 3.1.1.5
   2-dodecanoyl-sn-glycerol 3-phosphate + Water -> laurate + Glycerol 3-phosphate + 2 proton  (cytosol)
   Genes: ECP03052608_RS02870

172. Lysophospholipase L2 (2-acylglycerophosphotidate, n-C14:0), EC 3.1.1.5
   2-tetradecanoyl-sn-glycerol 3-phosphate + Water -> Glycerol 3-phosphate + 2 proton + tetradecanoate (n-C14:0)  (cytosol)
   Genes: ECP03052608_RS02870

173. Lysophospholipase L2 (2-acylglycerophosphotidate, n-C14:1), EC 3.1.1.5
   2-tetradec-7-enoyl-sn-glycerol 3-phosphate + Water -> Glycerol 3-phosphate + 2 proton + tetradecenoate (n-C14:1)  (cytosol)
   Genes: ECP03052608_RS02870

174. Lysophospholipase L2 (2-acylglycerophosphotidate, n-C16:0), EC 3.1.1.5
   2-hexadecanoyl-sn-glycerol 3-phosphate + Water -> Glycerol 3-phosphate + 2 proton + Hexadecanoate (n-C16:0)  (cytosol)
   Genes: ECP03052608_RS02870

175. Lysophospholipase L2 (2-acylglycerophosphotidate, n-C16:1), EC 3.1.1.5
   2-hexadec-9-enoyl-sn-glycerol 3-phosphate + Water -> Glycerol 3-phosphate + 2 proton + Hexadecenoate (n-C16:1)  (cytosol)
   Genes: ECP03052608_RS02870

176. Lysophospholipase L2 (2-acylglycerophosphotidate, n-C18:0), EC 3.1.1.5
   2-octadecanoyl-sn-glycerol 3-phosphate + Water -> Glycerol 3-phosphate + 2 proton + octadecanoate (n-C18:0)  (cytosol)
   Genes: ECP03052608_RS02870

177. Lysophospholipase L2 (2-acylglycerophosphotidate, n-C18:1), EC 3.1.1.5
   2-octadec-11-enoyl-sn-glycerol 3-phosphate + Water -> Glycerol 3-phosphate + 2 proton + octadecenoate (n-C18:1)  (cytosol)
   Genes: ECP03052608_RS02870

178. Lysophospholipase L2 (2-acylglycerophosphoethanolamine, n-C12:0), EC 3.1.1.5
   2-Acyl-sn-glycero-3-phosphoethanolamine (n-C12:0) + Water -> laurate + sn-Glycero-3-phosphoethanolamine + proton  (cytosol)
   Genes: ECP03052608_RS02870

179. Lysophospholipase L2 (2-acylglycerophosphoethanolamine, n-C14:0), EC 3.1.1.5
   2-Acyl-sn-glycero-3-phosphoethanolamine (n-C14:0) + Water -> sn-Glycero-3-phosphoethanolamine + proton + tetradecanoate (n-C14:0)  (cytosol)
   Genes: ECP03052608_RS02870

180. Lysophospholipase L2 (2-acylglycerophosphoethanolamine, n-C14:1), EC 3.1.1.5
   2-Acyl-sn-glycero-3-phosphoethanolamine (n-C14:1) + Water -> sn-Glycero-3-phosphoethanolamine + proton + tetradecenoate (n-C14:1)  (cytosol)
   Genes: ECP03052608_RS02870

181. Lysophospholipase L2 (2-acylglycerophosphoethanolamine, n-C16:0), EC 3.1.1.5
   2-Acyl-sn-glycero-3-phosphoethanolamine (n-C16:0) + Water -> sn-Glycero-3-phosphoethanolamine + proton + Hexadecanoate (n-C16:0)  (cytosol)
   Genes: ECP03052608_RS02870

182. Lysophospholipase L2 (2-acylglycerophosphoethanolamine, n-C16:1), EC 3.1.1.5
   2-Acyl-sn-glycero-3-phosphoethanolamine (n-C16:1) + Water -> sn-Glycero-3-phosphoethanolamine + proton + Hexadecenoate (n-C16:1)  (cytosol)
   Genes: ECP03052608_RS02870

183. Lysophospholipase L2 (2-acylglycerophosphoethanolamine, n-C18:0), EC 3.1.1.5
   2-Acyl-sn-glycero-3-phosphoethanolamine (n-C18:0) + Water -> sn-Glycero-3-phosphoethanolamine + proton + octadecanoate (n-C18:0)  (cytosol)
   Genes: ECP03052608_RS02870

184. Lysophospholipase L2 (2-acylglycerophosphoethanolamine, n-C18:1), EC 3.1.1.5
   2-Acyl-sn-glycero-3-phosphoethanolamine (n-C18:1) + Water -> sn-Glycero-3-phosphoethanolamine + proton + octadecenoate (n-C18:1)  (cytosol)
   Genes: ECP03052608_RS02870

185. Lysophospholipase L2 (2-acylglycerophosphoglycerol, n-C12:0), EC 3.1.1.5
   2-Acyl-sn-glycero-3-phosphoglycerol (n-C12:0) + Water -> laurate + Glycerophosphoglycerol + proton  (cytosol)
   Genes: ECP03052608_RS02870

186. Lysophospholipase L2 (2-acylglycerophosphoglycerol, n-C14:0), EC 3.1.1.5
   2-Acyl-sn-glycero-3-phosphoglycerol (n-C14:0) + Water -> Glycerophosphoglycerol + proton + tetradecanoate (n-C14:0)  (cytosol)
   Genes: ECP03052608_RS02870

187. Lysophospholipase L2 (2-acylglycerophosphoglycerol, n-C14:1), EC 3.1.1.5
   2-Acyl-sn-glycero-3-phosphoglycerol (n-C14:1) + Water -> Glycerophosphoglycerol + proton + tetradecenoate (n-C14:1)  (cytosol)
   Genes: ECP03052608_RS02870

188. Lysophospholipase L2 (2-acylglycerophosphoglycerol, n-C16:0), EC 3.1.1.5
   2-Acyl-sn-glycero-3-phosphoglycerol (n-C16:0) + Water -> Glycerophosphoglycerol + proton + Hexadecanoate (n-C16:0)  (cytosol)
   Genes: ECP03052608_RS02870

189. Lysophospholipase L2 (2-acylglycerophosphoglycerol, n-C16:1), EC 3.1.1.5
   2-Acyl-sn-glycero-3-phosphoglycerol (n-C16:1) + Water -> Glycerophosphoglycerol + proton + Hexadecenoate (n-C16:1)  (cytosol)
   Genes: ECP03052608_RS02870

190. Lysophospholipase L2 (2-acylglycerophosphoglycerol, n-C18:0), EC 3.1.1.5
   2-Acyl-sn-glycero-3-phosphoglycerol (n-C18:0) + Water -> Glycerophosphoglycerol + proton + octadecanoate (n-C18:0)  (cytosol)
   Genes: ECP03052608_RS02870

191. Lysophospholipase L2 (2-acylglycerophosphoglycerol, n-C18:1), EC 3.1.1.5
   2-Acyl-sn-glycero-3-phosphoglycerol (n-C18:1) + Water -> Glycerophosphoglycerol + proton + octadecenoate (n-C18:1)  (cytosol)
   Genes: ECP03052608_RS02870

Subsystem: Glycerophospholipid metabolism